One subsystem of AGORA2 Enterococcus faecium UAA720, a genome-scale metabolic model of Enterococcus faecium UAA720, version 2.01: 7 reactions and 3 genes.

reaction | equation | compartment | EC | gene rule | PMID
arabinotriose arabinosidase | Arabinotriose + 2 H2O -> 3 L-arabinose | extracellular space | 3.2.1.55 | SK9_RS16540 or SK9_RS16565 | -
a-galactosidase (melibiose) | H2O + Melibiose -> D-Galactose + D-glucose | cytosol | 3.2.1.22 | SK9_RS10520 | -
a-galactosidase (stachyose) | H2O + Stachyose <-> D-Galactose + Raffinose | cytosol | 3.2.1.22 | SK9_RS10520 | -
Raffinose galactohydrolase | H2O + Raffinose -> D-Galactose + Sucrose | cytosol | 3.2.1.22 | SK9_RS10520 | -
Beta-2-1 fructan degradation, extracellular | 2 H2O + Kestose (2 fru, 1 glc inulin-type fructo-oligosaccharide) -> 2 D-Fructose + D-glucose | extracellular space | 3.2.1.65 | - | -
Beta-2-1 fructan degradation, extracellular | 4 H2O + Kestopentaose (4 fru, 1 glc inulin-type fructo-oligosaccharide) -> 4 D-Fructose + D-glucose | extracellular space | 3.2.1.65 | - | -
Beta-2-1 fructan degradation, extracellular | 3 H2O + Kestotetraose (3 fru, 1 glc inulin-type fructo-oligosaccharide) -> 3 D-Fructose + D-glucose | extracellular space | 3.2.1.65 | - | -

Genes: SK9_RS16540, SK9_RS16565, SK9_RS10520

Subsystem: Plant polysaccharide degradation